One subsystem of filtered-Reactions.tbl (DriesClose/Validation-PaRMMoSaHN), a genome-scale metabolic model of an organism or community that the file does not name: 4 reactions and 4 genes.

reaction | equation | compartment | EC | gene rule | PMID
5-Formyltetrahydrofolate cyclo-ligase (ADP-forming) | ATP + 5-Formyltetrahydrofolate => ADP + Phosphate + 5-10-Methenyltetrahydrofolate | cytosol | 6.3.3.2 | OCPOBL_11365 | -
Formate:tetrahydrofolate ligase (ADP-forming) | ATP + Formate + Tetrahydrofolate => ADP + Phosphate + 10-Formyltetrahydrofolate | cytosol | 6.3.4.3 | OCPOBL_15075 | -
5,10-Methylenetetrahydrofolate:glycine hydroxymethyltransferase | H2O + Glycine + 5-10-Methylenetetrahydrofolate <=> L-Serine + Tetrahydrofolate | cytosol | 2.1.2.1 | OCPOBL_23760 or OCPOBL_26930 | -
5,10-methylenetetrahydromethanopterin:glycine hydroxymethyltransferase | L-Serine + H4MPT => H2O + Glycine + 5,10-Methylenetetrahydromethanopterin | cytosol | 2.1.2.1 | OCPOBL_23760 or OCPOBL_26930 | - Closed in the default model.

Subsystem: folate transformations II